model (cdalldorf/coralme): Alternate Carbon and Nitrogen source, Nucleotide Metabolism
Organism: an organism or community that the file does not name
4 reactions and 4 genes.
The model file names no subsystems; reactions are grouped by the subsystem or pathway that their identifiers have in BiGG, VMH, KEGG or MetaCyc, so a group may be only a fragment of its pathway.

1. Urate oxidase, EC 1.7.3.3
   H2O + O2 + Urate -> 5-Hydroxyisourate + Hydrogen peroxide + H+  (cytosol)
   Genes: G_PA14_34050

2. Hydroxyisourate hydrolase, EC 3.5.2.17
   5-Hydroxyisourate + H2O <-> 5-Hydroxy-2-oxo-4-ureido-2,5-dihydro-1H-imidazole-5-carboxylate  (cytosol)
   Genes: G_PA14_44820

3. 2 oxo 4 hydroxy 4 carboxy 5 ureidoimidazoline decarboxylase  alltn R producing
   5-Hydroxy-2-oxo-4-ureido-2,5-dihydro-1H-imidazole-5-carboxylate + H+ -> Allantoin + CO2  (cytosol)
   Genes: PA_s0001

4. 5-Hydroxy-2-oxo-4-ureido-2,5-dihydro-1H-imidazole-5-carboxylate decarboxylase, spontaneous
   5-Hydroxy-2-oxo-4-ureido-2,5-dihydro-1H-imidazole-5-carboxylate + H+ -> Allantoin + CO2  (cytosol)
   Genes: G_PA14_44840